PHOSPHATIDYLINOSITOL PHOSPHATE METABOLISM in an organism or community that the file does not name
Subsystem of model (LewisLabUCSD/iCHO3K), a genome-scale metabolic model of an organism or community that the file does not name. It holds 30 reactions and 19 genes.

1. H2 phosphoethanolaminyl transferase, endoplasmic reticulum
   mannosyl-glucosaminyl-acylphosphatidylinositiol (H2) + phosphatidylethanolamine -> phosphoethanolaminyl-mannosyl-glucosylaminyl-acylphosphatidylinositol (H5) + diglyceride  (endoplasmic reticulum)
   Genes: 100751357

2. H3 phosphoethanolaminyl transferase, endoplasmic reticulum
   dimannosyl-glucosaminyl-acylphosphatidylinositol (H3) + phosphatidylethanolamine -> (mannosyl),(phosphoethanolaminyl)-mannosyl-glucosylaminyl-acylphosphatidylinositol (B) + diglyceride  (endoplasmic reticulum)
   Genes: 100751357

3. H4 phosphoethanolaminyl transferase, endoplasmic reticulum
   trimannosyl-glucosaminyl-acylphosphatidylinositol (H4) + phosphatidylethanolamine -> diglyceride + phosphoethanolaminyl-trimannosyl-glucosaminyl-acylphosphatidylinositol (H6')  (endoplasmic reticulum)
   Genes: (100774971) and (100764893)

4. H6' phosphoethanolaminyl transferase, endoplasmic reticulum
   phosphatidylethanolamine + phosphoethanolaminyl-trimannosyl-glucosaminyl-acylphosphatidylinositol (H6') -> diglyceride + (phosphoethanolaminyl-mannosyl),(phosphoethanolaminyl)-dimannosyl-glucosaminyl-acylphosphatidylinositol (H7')  (endoplasmic reticulum)
   Genes: 100764893

5. H7' phosphoethanolaminyl transferase, endoplasmic reticulum
   phosphatidylethanolamine + (phosphoethanolaminyl-mannosyl),(phosphoethanolaminyl)-dimannosyl-glucosaminyl-acylphosphatidylinositol (H7') -> {[PE-Man-],[PE-]Man},{PE-}Man-GlcN-acylPI + diglyceride  (endoplasmic reticulum)
   Genes: 100751357

6. H8 transamidase, endoplasmic reticulum
   {[PE-Man-],[PE-]Man},{PE-}Man-GlcN-acylPI + glycophosphatidylinositol (GPI)-anchored protein precursor -> {[(Prot-PE-Man),(PE)-Man],[PE]}-Man-GlcN-acylPI + glycophosphatidylinositol (GPI) signal sequence (C-terminal peptide)  (endoplasmic reticulum)
   Genes: (100761996) and (100766326) and (100689380) and (100761041) and (100765538)

7. glycophosphatidylinositol (GPI) deacylase, endoplasmic reticulum
   H2O + {[(Prot-PE-Man),(PE)-Man],[PE]}-Man-GlcN-acylPI -> H+ + Hexadecanoate (n-C16:0) + deacylated-glycophosphatidylinositol (GPI)-anchored protein  (endoplasmic reticulum)
   Genes: 100761032

8. H6' phosphoethanolaminyl transferase, endoplasmic reticulum
   phosphatidylethanolamine + phosphoethanolaminyl-trimannosyl-glucosaminyl-acylphosphatidylinositol (H6') -> (phosphoethanolaminyl-dimannosyl),(phosphoethanolaminyl)-mannosyl-glucosaminyl-acylphosphatidylinositol (H7) + diglyceride  (endoplasmic reticulum)
   Genes: 100751357

9. H7' transamidase, endoplasmic reticulum
   (phosphoethanolaminyl-dimannosyl),(phosphoethanolaminyl)-mannosyl-glucosaminyl-acylphosphatidylinositol (H7) + glycophosphatidylinositol (GPI)-anchored protein precursor -> (phosphoethanolaminyl-dimannosyl),(phosphoethanolaminyl)-mannosyl-glucosaminyl-acylphosphatidylinositol + glycophosphatidylinositol (GPI) signal sequence (C-terminal peptide)  (endoplasmic reticulum)
   Genes: (100689380) and (100766326) and (100761996) and (100761041) and (100765538)

10. glycophosphatidylinositol (GPI) deacylase, endoplasmic reticulum
   H2O + (phosphoethanolaminyl-dimannosyl),(phosphoethanolaminyl)-mannosyl-glucosaminyl-acylphosphatidylinositol -> H+ + deacylated-(phosphoethanolaminyl-dimannosyl),(phosphoethanolaminyl)-mannosyl-glucosaminyl-acylphosphatidylinositol + Hexadecanoate (n-C16:0)  (endoplasmic reticulum)
   Genes: 100761032

11. H7 phosphoethanolaminyl transferase, endoplasmic reticulum
   (phosphoethanolaminyl-dimannosyl),(phosphoethanolaminyl)-mannosyl-glucosaminyl-acylphosphatidylinositol (H7) + phosphatidylethanolamine -> {[PE-Man-],[PE-]Man},{PE-}Man-GlcN-acylPI + diglyceride  (endoplasmic reticulum)
   Genes: (100764893) and (100765524)

12. H4 phosphoethanolaminyl transferase, endoplasmic reticulum
   trimannosyl-glucosaminyl-acylphosphatidylinositol (H4) + phosphatidylethanolamine -> (dimannosyl),(phosphoethanolaminyl)-mannosyl-glucosylaminyl-acylphosphatidylinositol (H6) + diglyceride  (endoplasmic reticulum)
   Genes: 100751357

13. H6 phosphoethanolaminyl transferase, endoplasmic reticulum
   (dimannosyl),(phosphoethanolaminyl)-mannosyl-glucosylaminyl-acylphosphatidylinositol (H6) + phosphatidylethanolamine -> (phosphoethanolaminyl-dimannosyl),(phosphoethanolaminyl)-mannosyl-glucosaminyl-acylphosphatidylinositol (H7) + diglyceride  (endoplasmic reticulum)
   Genes: (100774971) and (100764893)

14. phosphatidylinositol-3-phosphate 3-phosphatase
   H2O + 1-phosphatidyl-1D-myo-inositol 3-phosphate(3-) -> phosphate + 1-phosphatidyl-1D-myo-inositol(1-)  (cytosol)
   Genes: 100750781

15. phosphatidylinositol N-acetylglucosaminyltransferase
   UDP-N-acetyl-alpha-D-glucosamine(2-) + 1-phosphatidyl-1D-myo-inositol(1-) -> H+ + UDP + 6-(N-acetyl-alpha-D-glucosaminyl)-1-phosphatidyl-1D-myo-inositol(1-)  (cytosol)
   Genes: (100772999) and (100760756) and (100773712) and (100769477)

16. N-acetylglucosaminylphosphatidylinositol deacetylase, EC 3.5.1.89
   H2O + 6-(N-acetyl-alpha-D-glucosaminyl)-1-phosphatidyl-1D-myo-inositol(1-) -> acetate + 6-(alpha-D-glucosaminyl)-1-phosphatidyl-1D-myo-inositol  (cytosol)
   Genes: 100752487

17. glucosaminylphosphatidyl inositol acetyltransferase
   Palmitoyl-CoA (n-C16:0CoA) + 6-(alpha-D-glucosaminyl)-1-phosphatidyl-1D-myo-inositol -> CoA + glucosaminyl-acylphosphatidylinositol  (cytosol)
   Genes: 100759511

18. RE3273
   H2O + 1-phosphatidyl-1D-myo-inositol(1-) -> H+ + myo-inositol + phosphatidate(2-)  (cytosol)
   Genes: (100689404) or (100752582)

19. phosphatidylinositol-3,5-bisphosphate 3-phosphatase
   H2O + 1-phosphatidyl-1D-myo-inositol 3,5-bisphosphate(5-) -> phosphate + 1-phosphatidyl-1D-myo-inositol 5-phosphate(3-)  (cytosol)
   Genes: 100750781

20. RE2974, EC 2.7.1.150
   ATP(4-) + 1-phosphatidyl-1D-myo-inositol 3-phosphate(3-) <-> H+ + ADP(3-) + 1-phosphatidyl-1D-myo-inositol 3,5-bisphosphate(5-)  (nucleus)

21. RE2973
   ATP(4-) + 1-phosphatidyl-1D-myo-inositol 5-phosphate(3-) <-> H+ + ADP(3-) + 1-phosphatidyl-1D-myo-inositol 3,5-bisphosphate(5-)  (nucleus)

22. RE1447, EC 3.1.3.66, 3.1.3.78
   H2O + phosphatidylinositol 4,5-bisphosphate <-> 1-phosphatidyl-1D-myo-inositol 5-phosphate(3-) + phosphate  (nucleus)

23. RE1448
   H2O + 1-phosphatidyl-1D-myo-inositol 5-phosphate(3-) -> phosphate + 1-phosphatidyl-1D-myo-inositol(1-)  (nucleus)

24. phosphatidylinositol-4-phosphate 4-phosphatase, nuclear
   H2O + 1-phosphatidyl-1D-myo-inositol 4-phosphate(3-) -> phosphate + 1-phosphatidyl-1D-myo-inositol(1-)  (nucleus)

25. RE1957
   ATP(4-) + 1-phosphatidyl-1D-myo-inositol 3,5-bisphosphate(5-) -> H+ + ADP(3-) + 1-phosphatidyl-1D-myo-inositol 3,4,5-trisphosphate(7-)  (endoplasmic reticulum)

26. RE3268
   H2O + 1-phosphatidyl-1D-myo-inositol 3,4,5-trisphosphate(7-) <-> 1-phosphatidyl-1D-myo-inositol 3,5-bisphosphate(5-) + phosphate  (endoplasmic reticulum)

27. RE2972, EC 2.7.1.149
   ATP(4-) + 1-phosphatidyl-1D-myo-inositol 5-phosphate(3-) -> H+ + ADP(3-) + phosphatidylinositol 4,5-bisphosphate  (mitochondrion)

28. RE1447, EC 3.1.3.66, 3.1.3.78
   H2O + phosphatidylinositol 4,5-bisphosphate <-> 1-phosphatidyl-1D-myo-inositol 5-phosphate(3-) + phosphate  (mitochondrion)

29. RE1441, EC 2.7.1.150
   ATP(4-) + 1-phosphatidyl-1D-myo-inositol(1-) -> H+ + ADP(3-) + 1-phosphatidyl-1D-myo-inositol 5-phosphate(3-)  (endoplasmic reticulum)

30. RE1448
   H2O + 1-phosphatidyl-1D-myo-inositol 5-phosphate(3-) -> 1-phosphatidyl-1D-myo-inositol(1-) + phosphate  (endoplasmic reticulum)

Genes: 100752487, 100759511, 100761032, 100751357, 100774971, 100764893, 100689380, 100766326, 100761996, 100761041, 100765538, 100765524, 100750781, 100772999, 100760756, 100773712, 100769477, 100689404, 100752582